Organism: Mus musculus
Category: Metabolic

Description
A triglyceride (TG, triacylglycerol, TAG, or triacylglyceride) is an ester derived from glycerol and three fatty acids. Triglycerides are the main constituents of body fat in humans and other animals, as well as vegetable fat. They are also present in the blood to enable the bidirectional transference of adipose fat and blood glucose from the liver, and are a major component of human skin oils (Wikipedia). De novo biosynthesis of triglycerides is also known as the phosphatidic acid pathway, and it is mainly associated with the liver and adipose tissue. All membrane-localized enzymes are coloured dark green in the image. First, dihydroxyacetone phosphate (or glycerone phosphate) from glycolysis is used by the cytosolic enzyme glycerol-3-phosphate dehydrogenase [NAD(+)] to synthesize sn-glycerol 3-phosphate. Second, the mitochondrial outer membrane enzyme glycerol-3-phosphate acyltransferase esterifies an acyl-group to the sn-1 position of sn-glycerol 3-phosphate to form 1-acyl-sn-glycerol 3-phosphate (lysophosphatidic acid or LPA). The next three steps are localized to the endoplasmic reticulum membrane. The enzyme 1-acyl-sn-glycerol-3-phosphate acyltransferase converts LPA into phosphatidic acid (1,2-diacyl-sn-glycerol 3-phosphate) by esterifying an acyl-group to the sn-2 position of the glycerol backbone. Next, magnesium-dependent phosphatidate phosphatase catalyzes the conversion of phosphatidic acid into diacylglycerol. Last, the enzyme diacylglycerol O-acyltransferase synthesizes triacylglycerol from diacylglycerol and a fatty acyl-CoA.

Reactions and transport
1. NADH + Dihydroxyacetone phosphate + Hydrogen Ion => NAD + Glycerol 3-phosphate; enzyme: Glycerol-3-phosphate dehydrogenase [NAD(+)], cytoplasmic (Gpd1)
2. Anteisopentacosanoyl-CoA + Glycerol 3-phosphate => Coenzyme A + LPA(a-25:0/0:0); enzyme: Glycerol-3-phosphate acyltransferase 1, mitochondrial (Gpam)
3. Transport: LPA(a-25:0/0:0) [Mitochondrial Outer Membrane] => LPA(a-25:0/0:0) [Endoplasmic Reticulum Membrane]
4. LPA(a-25:0/0:0) + Heptadecanoyl-CoA => Coenzyme A + PA(a-25:0/17:0); enzyme: 1-acyl-sn-glycerol-3-phosphate acyltransferase beta (Agpat2)
5. Water + PA(a-25:0/17:0) => DG(a-25:0/17:0/0:0) + Phosphate; enzyme: Phosphatidate phosphatase LPIN1 (Lpin1)
6. DG(a-25:0/17:0/0:0) + Anteisotridecanoyl-CoA => Coenzyme A + TG(a-25:0/17:0/a-13:0); enzyme: Diacylglycerol O-acyltransferase 1 (Dgat1)

Linked pathways
Glycolysis via Dihydroxyacetone phosphate

Proteins
Diacylglycerol O-acyltransferase 1 (Dgat1, Q9Z2A7); Glycerol-3-phosphate acyltransferase 1, mitochondrial (Gpam, Q61586); Phosphatidate phosphatase LPIN1 (Lpin1, Q91ZP3); 1-acyl-sn-glycerol-3-phosphate acyltransferase beta (Agpat2, Q8K3K7); Glycerol-3-phosphate dehydrogenase [NAD(+)], cytoplasmic (Gpd1, P13707)

Metabolites
Anteisopentacosanoyl-CoA; Anteisotridecanoyl-CoA; Coenzyme A; DG(a-25:0/17:0/0:0); Dihydroxyacetone phosphate; Glycerol 3-phosphate; Heptadecanoyl-CoA; Hydrogen Ion; LPA(a-25:0/0:0); NAD; NADH; PA(a-25:0/17:0); Phosphate; TG(a-25:0/17:0/a-13:0); Water

Pathway: De Novo Triacylglycerol Biosynthesis TG(a-25:0/17:0/a-13:0) (SMP0103457, PW104497)